indole-3-acetate biosynthesis VI (bacteria) in an organism or community that the file does not name
Subsystem of GCA_010120595.1 (dienerlab/2026_strain_course), a genome-scale metabolic model of an organism or community that the file does not name. It holds 10 reactions and 3 genes.

- 2-Oxoglutarate + L-Aspartate <=> L-Glutamate + Oxaloacetate in the cytosol. L-Aspartate:2-oxoglutarate aminotransferase (EC 2.6.1.1, 2.6.1.57, 2.6.1.27), encoded by CP038020_1_1385 or CP038020_1_433. KEGG R00355; MetaNetX MNXR96079.
- 2-Oxoglutarate + L-Tryptophan <=> L-Glutamate + Indolepyruvate in the cytosol. L-Tryptophan:2-oxoglutarate aminotransferase (EC 2.6.1.1, 2.6.1.57, 2.6.1.27), encoded by CP038020_1_1385 or CP038020_1_433. KEGG R00684; MetaNetX MNXR104947.
- 2-Oxoglutarate + L-Phenylalanine <=> L-Glutamate + Phenylpyruvate in the cytosol. L-Phenylalanine:2-oxoglutarate aminotransferase (EC 2.6.1.1, 2.6.1.57, 2.6.1.27), encoded by CP038020_1_1385 or CP038020_1_433. MetaNetX MNXR102631.
- 2-Oxoglutarate + L-Tyrosine <=> L-Glutamate + p-hydroxyphenylpyruvate in the cytosol. L-Tyrosine:2-oxoglutarate aminotransferase (EC 2.6.1.1, 2.6.1.57, 2.6.1.27), encoded by CP038020_1_1385 or CP038020_1_433. KEGG R00734; MetaNetX MNXR105000.
- 2-Oxoglutarate + L-Cysteine <=> L-Glutamate + Mercaptopyruvate in the cytosol. L-Cysteine:2-oxoglutarate aminotransferase (EC 2.6.1.1, 2.6.1.57, 2.6.1.27), encoded by CP038020_1_1385 or CP038020_1_433. KEGG R00895, R00896; MetaNetX MNXR96990.
- 2-Oxoglutarate + L-Cysteate <=> L-Glutamate + 3-Sulfopyruvate in the cytosol. L-Cysteate:2-oxoglutarate aminotransferase (EC 2.6.1.1, 2.6.1.57, 2.6.1.27), encoded by CP038020_1_1385 or CP038020_1_433. KEGG R02433; MetaNetX MNXR95161.
- 2-Oxoglutarate + 3-Sulfinoalanine <=> L-Glutamate + 3-Sulfinopyruvate in the cytosol. 3-Sulfino-L-alanine:2-oxoglutarate aminotransferase (EC 2.6.1.1, 2.6.1.57, 2.6.1.27), encoded by CP038020_1_1385 or CP038020_1_433. KEGG R02619; MetaNetX MNXR107620.
- 2-Oxoglutarate + 5-Hydroxy-L-tryptophan <=> L-Glutamate + 5-Hydroxyindolepyruvate in the cytosol. 5-Hydroxy-L-tryptophan:2-oxoglutarate aminotransferase (EC 2.6.1.1, 2.6.1.57, 2.6.1.27), encoded by CP038020_1_1385 or CP038020_1_433. MetaNetX MNXR107675.
- 2-Oxoglutarate + (2S,4R)-2-amino-4-hydroxypentanedioate <=> L-Glutamate + (2R)-2-hydroxy-4-oxopentanedioate in the cytosol. L-erythro-4-Hydroxyglutamate:2-oxoglutarate aminotransferase (EC 2.6.1.1, 2.6.1.57, 2.6.1.27), encoded by CP038020_1_1385 or CP038020_1_433.
- H+ + Indolepyruvate => CO2 + Indoleacetaldehyde in the cytosol. 3-(indol-3-yl)pyruvate carboxy-lyase [(2-indol-3-yl)acetaldehyde-forming] (EC 4.1.1.43), encoded by CP038020_1_1610. KEGG R01974; MetaNetX MNXR100837.

Genes: CP038020_1_1385, CP038020_1_433, CP038020_1_1610